One subsystem of MEint1363 (celawson87/reverseEcology), a genome-scale metabolic model of an organism or community that the file does not name: 9 reactions and 4 genes.
The model file names no subsystems; reactions are grouped by the subsystem or pathway that their identifiers have in BiGG, VMH, KEGG or MetaCyc, so a group may be only a fragment of its pathway.

- H2O + Methacrylyl-CoA <=> (S)-3-Hydroxyisobutyryl-CoA in the cytosol. (S)-3-Hydroxyisobutyryl-CoA hydro-lyase (EC 4.2.1.17), encoded by MEint1363_CDS_1399.
- 2-Oxoglutarate + L-Leucine <=> L-Glutamate + 4MOP in the cytosol. L-Leucine:2-oxoglutarate aminotransferase (EC 2.6.1.42, 2.6.1.6, 2.6.1.67), encoded by MEint1363_CDS_1514.
- 2-Oxoglutarate + L-Isoleucine <=> L-Glutamate + 3MOP in the cytosol. L-Isoleucine:2-oxoglutarate aminotransferase (EC 2.6.1.42), encoded by MEint1363_CDS_1514.
- 2-Oxoglutarate + L-Valine <=> L-Glutamate + 3-Methyl-2-oxobutanoate in the cytosol. L-Valine:2-oxoglutarate aminotransferase (EC 2.6.1.42, 2.6.1.6), encoded by MEint1363_CDS_1514.
- Dihydrolipoamide + Isovaleryl-CoA <=> CoA + S-(3-Methylbutanoyl)-dihydrolipoamide-E in the cytosol. 3-methylbutanoyl-CoA:enzyme N6-(dihydrolipoyl)lysine (EC 2.3.1.168), encoded by MEint1363_CDS_1385.
- Acetyl-CoA + Propionyl-CoA <=> CoA + 2-Methylacetoacetyl-CoA in the cytosol. Propanoyl-CoA:acetyl-CoA C-acyltransferase (EC 2.3.1.16, 2.3.1.9), encoded by MEint1363_CDS_1116.
- Dihydrolipoamide + 2-Methylbutyryl-CoA <=> CoA + S-(2-Methylbutanoyl)-dihydrolipoamide-E in the cytosol. (S)-2-methylbutanoyl-CoA:enzyme N6-(dihydrolipoyl)lysine (EC 2.3.1.168), encoded by MEint1363_CDS_1385.
- 2-methyl-3-hydroxy-butyryl-CoA <=> H2O + Tiglyl-CoA in the cytosol. (2S,3S)-3-Hydroxy-2-methylbutanoyl-CoA hydro-liase (EC 4.2.1.17), encoded by MEint1363_CDS_1399.
- Dihydrolipoamide + Isobutyryl-CoA <=> CoA + S-(2-Methylpropionyl)-dihydrolipoamide in the cytosol. 2-methylpropanoyl-CoA:enzyme N6-(dihydrolipoyl)lysine (EC 2.3.1.168), encoded by MEint1363_CDS_1385.

Genes: MEint1363_CDS_1399, MEint1363_CDS_1514, MEint1363_CDS_1385, MEint1363_CDS_1116

Subsystem: Valine, leucine and isoleucine degradation